Klebsiella (TobyL98/RP2_gutFBA): Glycolysis/gluconeogenesis
Organism: Klebsiella pneumoniae subsp. pneumoniae MGH 78578
36 reactions and 53 genes.

1. 6-phospho-beta-glucosidase, EC 3.2.1.86
   Water + Salicin 6-phosphate → 2-(Hydroxymethyl)phenol + D-Glucose 6-phosphate  (cytosol)
   Genes: 272620.3.peg.1330 or 272620.3.peg.2582 or 272620.3.peg.2828 or 272620.3.peg.3336 or 272620.3.peg.4664

2. alpha-D-Glucose 6-phosphate ketol-isomerase, EC 5.1.3.15, 5.3.1.9
   D-Glucose 6-phosphate ⇌ beta-D-glucose 6-phosphate  (cytosol)
   Genes: 272620.3.peg.4431

3. beta-D-Glucose 6-phosphate ketol-isomerase, EC 5.3.1.9
   beta-D-glucose 6-phosphate ⇌ D-Fructose 6-phosphate  (cytosol)
   Genes: 272620.3.peg.4431

4. phosphofructokinase, EC 2.7.1.11
   D-Fructose 6-phosphate + ATP → proton + ADP + D-Fructose 1,6-bisphosphate  (cytosol)
   Genes: 272620.3.peg.2200 or 272620.9.peg.4259 or 272620.3.peg.4265

5. fructose-bisphosphate aldolase, EC 4.1.2.13
   D-Fructose 1,6-bisphosphate ⇌ Dihydroxyacetone phosphate + Glyceraldehyde 3-phosphate  (cytosol)
   Genes: 272620.9.peg.2569 or 272620.3.peg.3359 or 272620.9.peg.352

6. triose-phosphate isomerase, EC 5.3.1.1
   Dihydroxyacetone phosphate ⇌ Glyceraldehyde 3-phosphate  (cytosol)
   Genes: 272620.9.peg.1149 or 272620.3.peg.4045

7. glyceraldehyde-3-phosphate dehydrogenase, EC 1.2.1.12, 1.2.1.59
   Nicotinamide adenine dinucleotide + hydrogenphosphate + Glyceraldehyde 3-phosphate ⇌ proton + Nicotinamide adenine dinucleotide - reduced + 3-Phospho-D-glyceroyl phosphate  (cytosol)
   Genes: 272620.3.peg.1216 or 272620.3.peg.1506 or 272620.3.peg.1727

8. acylphosphatase, EC 3.6.1.7
   Water + 3-Phospho-D-glyceroyl phosphate → proton + hydrogenphosphate + 3-Phospho-D-glycerate  (cytosol)
   Genes: 272620.3.peg.1022

9. phosphoglycerate kinase, EC 2.7.2.3
   ATP + 3-Phospho-D-glycerate ⇌ ADP + 3-Phospho-D-glyceroyl phosphate  (cytosol)
   Genes: 272620.3.peg.3360

10. phosphoglycerate mutase, EC 5.4.2.1, 5.4.2.11, 5.4.2.12
   D-Glycerate 2-phosphate ⇌ 3-Phospho-D-glycerate  (cytosol)
   Genes: 272620.9.peg.4019 or 272620.9.peg.4889 or 272620.3.peg.779

11. fructose-bisphosphatase, EC 3.1.3.11
   Water + D-Fructose 1,6-bisphosphate → hydrogenphosphate + D-Fructose 6-phosphate  (cytosol)
   Genes: 272620.3.peg.4041 or 272620.3.peg.4641

12. glucose-6-phosphate isomerase, EC 5.3.1.9
   D-Glucose 6-phosphate ⇌ D-Fructose 6-phosphate  (cytosol)
   Genes: 272620.9.peg.4457

13. phosphoglucomutase, EC 5.4.2.2, 5.4.2.5, 5.4.2.8
   D-Glucose 1-phosphate ⇌ D-Glucose 6-phosphate  (cytosol)
   Genes: 272620.3.peg.724

14. Salicin 6 phosphate glucohydrolase
   Water + Salicin 6-phosphate → 2-(Hydroxymethyl)phenol + beta-D-glucose 6-phosphate  (cytosol)
   Genes: 272620.3.peg.1330 or 272620.3.peg.2582 or 272620.3.peg.2828 or 272620.3.peg.3052 or 272620.3.peg.3336 or 272620.3.peg.4664

15. Arbutin 6-phosphate glucohydrolase, EC 3.2.1.86
   Water + Arbutin 6-phosphate → D-Glucose 6-phosphate + Hydroquinone  (cytosol)
   Genes: 272620.3.peg.1330 or 272620.3.peg.2582 or 272620.3.peg.2828 or 272620.3.peg.3336 or 272620.3.peg.4664

16. Arbutin 6-phosphate glucohydrolase
   Water + Arbutin 6-phosphate → beta-D-glucose 6-phosphate + Hydroquinone  (cytosol)
   Genes: 272620.3.peg.1330 or 272620.3.peg.2582 or 272620.3.peg.2828 or 272620.3.peg.3052 or 272620.3.peg.3336 or 272620.3.peg.4664

17. alcohol dehydrogenase (ethanol), EC 1.1.1.1, 1.1.1.71
   Nicotinamide adenine dinucleotide + ethanol ⇌ proton + Nicotinamide adenine dinucleotide - reduced + acetaldehyde  (cytosol)
   Genes: 272620.3.peg.1865 or 272620.3.peg.2216 or (272620.3.peg.4063 and 272620.3.peg.4064) or 272620.3.peg.4698

18. aldehyde dehydrogenase (acetaldehyde, NAD), EC 1.2.1.3, 1.2.1.5
   Water + Nicotinamide adenine dinucleotide + acetaldehyde → 2 proton + Nicotinamide adenine dinucleotide - reduced + acetate  (cytosol)
   Genes: 272620.3.peg.2995 or 272620.3.peg.3366 or 272620.3.peg.549

19. acetyl-CoA synthetase, EC 6.2.1.1
   Coenzyme A + ATP + acetate → Acetyl-CoA + AMP + Diphosphate  (cytosol)
   Genes: 272620.3.peg.4496

20. pyruvate dehydrogenase (dihydrolipoamide) reversible, EC 2.3.1.12, 2.3.1.168
   Coenzyme A + S-Acetyldihydrolipoamide ⇌ Acetyl-CoA + dihydrolipoamide  (cytosol)
   Genes: 272620.3.peg.121

21. pyruvate dehydrogenase (dihydrolipoamide dehydrogenase)
   Nicotinamide adenine dinucleotide + dihydrolipoamide → proton + Nicotinamide adenine dinucleotide - reduced + lipoamide  (cytosol)
   Genes: 272620.3.peg.122 or 272620.3.peg.122

22. pyruvate dehydrogenase (lipoamide), EC 1.2.4.1
   proton + pyruvate + lipoamide → carbon dioxide + S-Acetyldihydrolipoamide  (cytosol)

23. Thiamin diphosphate carboxylase
   Thiamine diphosphate + acetaldehyde ⇌ Hydroxy ethyl Thiamin diphosphate  (cytosol)
   Genes: 272620.3.peg.2752

24. aldehyde dehydrogenase D glyceraldehyde NAD
   Water + Nicotinamide adenine dinucleotide + D-Glyceraldehyde → 2 proton + Nicotinamide adenine dinucleotide - reduced + D-glycerate  (cytosol)
   Genes: 272620.3.peg.2995 or 272620.3.peg.3366 or 272620.3.peg.549

25. 6-phospho-beta-glucosidase
   Water + 6-Phospho-beta-D-glucosyl-(1,4)-D-glucose → D-Glucose 6-phosphate + D-glucose  (cytosol)
   Genes: 272620.3.peg.1330 or 272620.3.peg.2582 or 272620.3.peg.2828 or 272620.3.peg.3336 or 272620.3.peg.4664

26. Glucose-1-phosphatase, EC 3.1.3.10
   Water + D-Glucose 1-phosphate ⇌ hydrogenphosphate + D-glucose  (cytosol)
   Genes: 272620.3.peg.1044

27. aldose 1-epimerase (glucose), reversible
   beta D-glucose ⇌ D-glucose  (cytosol)
   Genes: 272620.3.peg.780

28. hexokinase (D-glucose:ATP), EC 2.7.1.1, 2.7.1.2
   ATP + D-glucose → proton + D-Glucose 6-phosphate + ADP  (cytosol)
   Genes: 272620.9.peg.2761

29. enolase, EC 4.2.1.11
   D-Glycerate 2-phosphate ⇌ Water + Phosphoenolpyruvate  (cytosol)
   Genes: 272620.9.peg.3139

30. pyruvate kinase, EC 2.7.1.40
   proton + ADP + Phosphoenolpyruvate → pyruvate + ATP  (cytosol)
   Genes: 272620.3.peg.2145 or 272620.3.peg.2385

31. L-lactate dehydrogenase, EC 1.1.1.27
   Nicotinamide adenine dinucleotide + (S)-lactate ⇌ proton + Nicotinamide adenine dinucleotide - reduced + pyruvate  (cytosol)
   Genes: 272620.3.peg.1646 or 272620.3.peg.2155 or 272620.3.peg.3989

32. phosphoenolpyruvate synthase, EC 2.7.9.2
   Water + pyruvate + ATP → 2 proton + hydrogenphosphate + AMP + Phosphoenolpyruvate  (cytosol)
   Genes: 272620.3.peg.2174

33. fructose-1-phosphate kinase, EC 2.7.1.56
   ATP + D-Fructose 1-phosphate → proton + ADP + D-Fructose 1,6-bisphosphate  (cytosol)
   Genes: 272620.3.peg.2605

34. glucose-1-phosphate adenylyltransferase, EC 2.7.7.27
   proton + ATP + D-Glucose 1-phosphate → Diphosphate + ADP alpha-D-glucoside(2-)  (cytosol)
   Genes: 272620.3.peg.3838

35. ATPD-glucose 6-phosphotransferase
   ATP + beta D-glucose → proton + beta-D-glucose 6-phosphate + ADP  (cytosol)
   Genes: 272620.3.peg.2750

36. Phosphofructokinase, EC 2.7.1.11, 2.7.1.144, 2.7.1.56
   ATP + D-Tagatose 6-phosphate → proton + ADP + D-Tagatose 1,6-biphosphate  (cytosol)
   Genes: 272620.3.peg.2605 or 272620.3.peg.4234 or 272620.3.peg.4265